Pathway: Biosynthesis of cofactors - Klebsiella pneumoniae subsp. pneumoniae KPNIH10 (part 1 of 2)
KEGG pathway kpc01240
Organism: Klebsiella pneumoniae subsp. pneumoniae KPNIH10 (Prokaryotes > Bacteria > Enterobacteria > Klebsiella)
The steps and any description are KEGG's general ones. This genome's genes are matched to them by orthology.
Class: Pathway map

Heme biosynthesis, plants and bacteria, glutamate => heme (module M00121, complete in this genome):
(1) L-Glutamate => L-Glutamyl-tRNA(Glu). tRNA(Glu) + L-Glutamate + ATP <=> L-Glutamyl-tRNA(Glu) + Diphosphate + AMP (R05578, EC 6.1.1.17). Catalysed by glutamyl-tRNA synthetase: gltX (KPNIH10_18635).
(2) L-Glutamyl-tRNA(Glu) => (S)-4-Amino-5-oxopentanoate. L-Glutamyl-tRNA(Glu) + NADPH + H+ <=> (S)-4-Amino-5-oxopentanoate + tRNA(Glu) + NADP+ (R04109, EC 1.2.1.70). Catalysed by glutamyl-tRNA reductase: hemA (KPNIH10_15910).
(3) (S)-4-Amino-5-oxopentanoate => 5-Aminolevulinate. 5-Aminolevulinate <=> (S)-4-Amino-5-oxopentanoate (R02272, EC 5.4.3.8). Catalysed by glutamate-1-semialdehyde 2,1-aminomutase: KPNIH10_04495.
(4) 5-Aminolevulinate => Porphobilinogen. 2 5-Aminolevulinate <=> Porphobilinogen + 2 H2O (R00036, EC 4.2.1.24). Catalysed by porphobilinogen synthase: KPNIH10_05285.
(5) Porphobilinogen => Hydroxymethylbilane. 4 Porphobilinogen + H2O <=> Hydroxymethylbilane + 4 Ammonia (R00084, EC 2.5.1.61). Catalysed by hydroxymethylbilane synthase: hemC (KPNIH10_00805).
(6) Hydroxymethylbilane => Uroporphyrinogen III. Hydroxymethylbilane <=> Uroporphyrinogen III + H2O (R03165, EC 4.2.1.75). Catalysed by uroporphyrinogen-III synthase: hemD (KPNIH10_00800).
(7) Uroporphyrinogen III => Coproporphyrinogen III. Uroporphyrinogen III <=> Coproporphyrinogen III + 4 CO2 (R03197, EC 4.1.1.37). Catalysed by uroporphyrinogen decarboxylase: hemE (KPNIH10_01175).
(8) Coproporphyrinogen III => Protoporphyrinogen IX. Coproporphyrinogen III + Oxygen <=> Protoporphyrinogen IX + 2 CO2 + 2 H2O (R03220, EC 1.3.3.3). Catalysed by coproporphyrinogen III oxidase: KPNIH10_18785. Alternatively: Coproporphyrinogen III + 2 S-Adenosyl-L-methionine <=> Protoporphyrinogen IX + 2 CO2 + 2 L-Methionine + 2 5'-Deoxyadenosine (R06895, EC 1.3.98.3). Catalysed by oxygen-independent coproporphyrinogen III oxidase: KPNIH10_00140.
(9) Protoporphyrinogen IX => Protoporphyrin. Protoporphyrinogen IX + 3 Quinone <=> Protoporphyrin + 3 Hydroquinone (R09489, EC 1.3.5.3). Catalysed by menaquinone-dependent protoporphyrinogen oxidase: hemG (KPNIH10_01005).
(10) Protoporphyrin => Heme. Protoporphyrin + Fe2+ <=> Heme + 2 H+ (R00310, EC 4.98.1.1). Catalysed by protoporphyrin/coproporphyrin ferrochelatase: KPNIH10_06010.

Cobalamin biosynthesis, cobyrinate a,c-diamide => cobalamin (module M00122, complete in this genome):
(1) Cob(II)yrinate a,c diamide => Adenosyl cobyrinate a,c diamide. 2 ATP + 2 Cob(II)yrinate a,c diamide + [Reduced NADPH---hemoprotein reductase] <=> 2 Triphosphate + 2 Adenosyl cobyrinate a,c diamide + [Oxidized NADPH---hemoprotein reductase] (R12184, EC 2.5.1.17). Catalysed by cob(I)alamin adenosyltransferase: KPNIH10_23025; cob(I)alamin adenosyltransferase: KPNIH10_10745.
(2) Adenosyl cobyrinate a,c diamide => Adenosyl cobyrinate hexaamide. Adenosyl cobyrinate a,c diamide + 4 L-Glutamine + 4 ATP + 4 H2O <=> Adenosyl cobyrinate hexaamide + 4 L-Glutamate + 4 Orthophosphate + 4 ADP (R05225, EC 6.3.5.10). Catalysed by adenosylcobyric acid synthase: KPNIH10_21155.
(3) Adenosyl cobyrinate hexaamide => Adenosyl cobinamide. ATP + Adenosyl cobyrinate hexaamide + (R)-1-Aminopropan-2-ol <=> ADP + Orthophosphate + Adenosyl cobinamide (R07302, EC 6.3.1.10). Catalysed by adenosylcobinamide-phosphate synthase: KPNIH10_21230.
(4) Adenosyl cobinamide => Adenosyl cobinamide phosphate. Adenosyl cobinamide + ATP <=> Adenosyl cobinamide phosphate + ADP (R05221, EC 2.7.1.156). Catalysed by adenosylcobinamide kinase / adenosylcobinamide-phosphate guanylyltransferase: cobU (KPNIH10_21150). Alternatively: Adenosyl cobinamide + GTP <=> Adenosyl cobinamide phosphate + GDP (R06558, EC 2.7.1.156). Catalysed by adenosylcobinamide kinase / adenosylcobinamide-phosphate guanylyltransferase: cobU.
- Alternative to steps 3-4: Adenosyl cobyrinate hexaamide => Adenosyl cobinamide phosphate. Adenosyl cobyrinate hexaamide + D-1-Aminopropan-2-ol O-phosphate + ATP <=> Adenosyl cobinamide phosphate + ADP + Orthophosphate (R06529, EC 6.3.1.10). Catalysed by adenosylcobinamide-phosphate synthase: KPNIH10_21230.
(5) Adenosyl cobinamide phosphate => Adenosine-GDP-cobinamide. Adenosyl cobinamide phosphate + GTP <=> Adenosine-GDP-cobinamide + Diphosphate (R05222, EC 2.7.7.62). Catalysed by adenosylcobinamide kinase / adenosylcobinamide-phosphate guanylyltransferase: cobU.
(6) New starting compound: Dimethylbenzimidazole => N1-(5-Phospho-alpha-D-ribosyl)-5,6-dimethylbenzimidazole. Nicotinate D-ribonucleotide + Dimethylbenzimidazole <=> Nicotinate + N1-(5-Phospho-alpha-D-ribosyl)-5,6-dimethylbenzimidazole + H+ (R04148, EC 2.4.2.21). Catalysed by nicotinate-nucleotide--dimethylbenzimidazole phosphoribosyltransferase: cobT (KPNIH10_17240), cobT (KPNIH10_21145).
(7) N1-(5-Phospho-alpha-D-ribosyl)-5,6-dimethylbenzimidazole => alpha-Ribazole. N1-(5-Phospho-alpha-D-ribosyl)-5,6-dimethylbenzimidazole + H2O <=> alpha-Ribazole + Orthophosphate (R04594, EC 3.1.3.73). Catalysed by alpha-ribazole phosphatase: KPNIH10_07525.
(8) Adenosine-GDP-cobinamide + alpha-Ribazole => Cobamide coenzyme. Cobamide coenzyme + GMP <=> Adenosine-GDP-cobinamide + alpha-Ribazole (R05223, EC 2.7.8.26). Catalysed by adenosylcobinamide-GDP ribazoletransferase: cobS (KPNIH10_17245).

Pimeloyl-ACP biosynthesis, BioC-BioH pathway, malonyl-ACP => pimeloyl-ACP (module M00572, complete in this genome):
(1) Malonyl-[acyl-carrier protein] => Malonyl-[acp] methyl ester. S-Adenosyl-L-methionine + Malonyl-[acyl-carrier protein] <=> S-Adenosyl-L-homocysteine + Malonyl-[acp] methyl ester (R09543, EC 2.1.1.197). Catalysed by malonyl-CoA O-methyltransferase: KPNIH10_08165.
(2) Malonyl-[acp] methyl ester => 3-Ketoglutaryl-[acp] methyl ester. Malonyl-[acp] methyl ester + Malonyl-[acyl-carrier protein] <=> 3-Ketoglutaryl-[acp] methyl ester + CO2 + Acyl-carrier protein (R10115, EC 2.3.1.179, 2.3.1.41). Catalysed by 3-oxoacyl-[acyl-carrier-protein] synthase I: KPNIH10_18450; 3-oxoacyl-[acyl-carrier-protein] synthase II: KPNIH10_09850, KPNIH10_13545.
(3) 3-Ketoglutaryl-[acp] methyl ester => 3-Hydroxyglutaryl-[acp] methyl ester. 3-Ketoglutaryl-[acp] methyl ester + NADPH + H+ <=> 3-Hydroxyglutaryl-[acp] methyl ester + NADP+ (R10116, EC 1.1.1.100). Catalysed by 3-oxoacyl-[acyl-carrier protein] reductase: KPNIH10_04975, KPNIH10_07260, fabG (KPNIH10_09840), KPNIH10_13105.
(4) 3-Hydroxyglutaryl-[acp] methyl ester => Enoylglutaryl-[acp] methyl ester. 3-Hydroxyglutaryl-[acp] methyl ester <=> Enoylglutaryl-[acp] methyl ester + H2O (R10117, EC 4.2.1.59). Catalysed by 3-hydroxyacyl-[acyl-carrier-protein] dehydratase: KPNIH10_04615.
(5) Enoylglutaryl-[acp] methyl ester => Glutaryl-[acp] methyl ester. Enoylglutaryl-[acp] methyl ester + NADPH + H+ <=> Glutaryl-[acp] methyl ester + NADP+ (R10118, EC 1.3.1.10). Catalysed by enoyl-[acyl-carrier protein] reductase I: KPNIH10_10850.
(6) Glutaryl-[acp] methyl ester => 3-Ketopimeloyl-[acp] methyl ester. Glutaryl-[acp] methyl ester + Malonyl-[acyl-carrier protein] <=> 3-Ketopimeloyl-[acp] methyl ester + CO2 + Acyl-carrier protein (R10119, EC 2.3.1.179, 2.3.1.41). Catalysed by 3-oxoacyl-[acyl-carrier-protein] synthase I: KPNIH10_18450; 3-oxoacyl-[acyl-carrier-protein] synthase II: KPNIH10_09850, KPNIH10_13545.
(7) 3-Ketopimeloyl-[acp] methyl ester => 3-Hydroxypimeloyl-[acp] methyl ester. 3-Ketopimeloyl-[acp] methyl ester + NADPH + H+ <=> 3-Hydroxypimeloyl-[acp] methyl ester + NADP+ (R10120, EC 1.1.1.100). Catalysed by 3-oxoacyl-[acyl-carrier protein] reductase: KPNIH10_04975, KPNIH10_07260, fabG, KPNIH10_13105.
(8) 3-Hydroxypimeloyl-[acp] methyl ester => Enoylpimeloyl-[acp] methyl ester. 3-Hydroxypimeloyl-[acp] methyl ester <=> Enoylpimeloyl-[acp] methyl ester + H2O (R10121, EC 4.2.1.59). Catalysed by 3-hydroxyacyl-[acyl-carrier-protein] dehydratase: KPNIH10_04615.
(9) Enoylpimeloyl-[acp] methyl ester => Pimeloyl-[acyl-carrier protein] methyl ester. Enoylpimeloyl-[acp] methyl ester + NADPH + H+ <=> Pimeloyl-[acyl-carrier protein] methyl ester + NADP+ (R10122, EC 1.3.1.10). Catalysed by enoyl-[acyl-carrier protein] reductase I: KPNIH10_10850.
(10) Pimeloyl-[acyl-carrier protein] methyl ester => Pimeloyl-[acyl-carrier protein]. Pimeloyl-[acyl-carrier protein] methyl ester + H2O <=> Pimeloyl-[acyl-carrier protein] + Methanol (R09725, EC 3.1.1.85). Catalysed by pimeloyl-[acyl-carrier protein] methyl ester esterase: KPNIH10_24565.

Riboflavin biosynthesis, plants and bacteria, GTP => riboflavin/FMN/FAD (module M00125, complete in this genome):
(1) GTP => 2,5-Diamino-6-(5-phospho-D-ribosylamino)pyrimidin-4(3H)-one. GTP + 4 H2O <=> Formate + 2,5-Diamino-6-(5-phospho-D-ribosylamino)pyrimidin-4(3H)-one + 2 Orthophosphate (R00425, EC 3.5.4.25). Catalysed by GTP cyclohydrolase II: ribA (KPNIH10_10795).
(2) 2,5-Diamino-6-(5-phospho-D-ribosylamino)pyrimidin-4(3H)-one => 5-Amino-6-(5'-phosphoribosylamino)uracil. 2,5-Diamino-6-(5-phospho-D-ribosylamino)pyrimidin-4(3H)-one + H2O <=> 5-Amino-6-(5'-phosphoribosylamino)uracil + Ammonia (R03459, EC 3.5.4.26). Catalysed by diaminohydroxyphosphoribosylaminopyrimidine deaminase / 5-amino-6-(5-phosphoribosylamino)uracil reductase: ribD (KPNIH10_05545).
(3) 5-Amino-6-(5'-phosphoribosylamino)uracil => 5-Amino-6-(5'-phospho-D-ribitylamino)uracil. 5-Amino-6-(5'-phospho-D-ribitylamino)uracil + NADP+ <=> 5-Amino-6-(5'-phosphoribosylamino)uracil + NADPH + H+ (R03458, EC 1.1.1.193). Catalysed by diaminohydroxyphosphoribosylaminopyrimidine deaminase / 5-amino-6-(5-phosphoribosylamino)uracil reductase: ribD.
(4) 5-Amino-6-(5'-phospho-D-ribitylamino)uracil => 5-Amino-6-(1-D-ribitylamino)uracil. 5-Amino-6-(5'-phospho-D-ribitylamino)uracil + H2O <=> 5-Amino-6-(1-D-ribitylamino)uracil + Orthophosphate (R07280, EC 3.1.3.104). Catalysed by FMN hydrolase / 5-amino-6-(5-phospho-D-ribitylamino)uracil phosphatase: KPNIH10_08575; FMN hydrolase / 5-amino-6-(5-phospho-D-ribitylamino)uracil phosphatase: KPNIH10_00840.
(5) New starting compound: D-Ribulose 5-phosphate => L-3,4-Dihydroxybutan-2-one 4-phosphate. D-Ribulose 5-phosphate <=> L-3,4-Dihydroxybutan-2-one 4-phosphate + Formate (R07281, EC 4.1.99.12). Catalysed by 3,4-dihydroxy 2-butanone 4-phosphate synthase: ribB (KPNIH10_22820).
(6) 5-Amino-6-(1-D-ribitylamino)uracil + L-3,4-Dihydroxybutan-2-one 4-phosphate => 6,7-Dimethyl-8-(D-ribityl)lumazine. 5-Amino-6-(1-D-ribitylamino)uracil + L-3,4-Dihydroxybutan-2-one 4-phosphate <=> 6,7-Dimethyl-8-(D-ribityl)lumazine + 2 H2O + Orthophosphate (R04457, EC 2.5.1.78). Catalysed by 6,7-dimethyl-8-ribityllumazine synthase: ribH (KPNIH10_05550).
(7) 6,7-Dimethyl-8-(D-ribityl)lumazine => Riboflavin. 2 6,7-Dimethyl-8-(D-ribityl)lumazine <=> Riboflavin + 5-Amino-6-(1-D-ribitylamino)uracil (R00066, EC 2.5.1.9). Catalysed by riboflavin synthase: KPNIH10_14720.
(8) Riboflavin => FMN. ATP + Riboflavin <=> ADP + FMN (R00549, EC 2.7.1.26). Catalysed by riboflavin kinase / FMN adenylyltransferase: KPNIH10_03710.
(9) FMN => FAD. ATP + FMN <=> Diphosphate + FAD (R00161, EC 2.7.7.2). Catalysed by riboflavin kinase / FMN adenylyltransferase: KPNIH10_03710.

Menaquinone biosynthesis, chorismate (+ polyprenyl-PP) => menaquinol (module M00116, complete in this genome):
(1) Chorismate <=> Isochorismate (R01717, EC 5.4.4.2). Catalysed by menaquinone-specific isochorismate synthase: KPNIH10_18205.
(2) Isochorismate => 2-Succinyl-5-enolpyruvyl-6-hydroxy-3-cyclohexene-1-carboxylate. Isochorismate + 2-Oxoglutarate <=> 2-Succinyl-5-enolpyruvyl-6-hydroxy-3-cyclohexene-1-carboxylate + CO2 (R08165, EC 2.2.1.9). Catalysed by 2-succinyl-5-enolpyruvyl-6-hydroxy-3-cyclohexene-1-carboxylate synthase: KPNIH10_18200.
(3) 2-Succinyl-5-enolpyruvyl-6-hydroxy-3-cyclohexene-1-carboxylate => (1R,6R)-6-Hydroxy-2-succinylcyclohexa-2,4-diene-1-carboxylate. 2-Succinyl-5-enolpyruvyl-6-hydroxy-3-cyclohexene-1-carboxylate <=> (1R,6R)-6-Hydroxy-2-succinylcyclohexa-2,4-diene-1-carboxylate + Pyruvate (R08166, EC 4.2.99.20). Catalysed by 2-succinyl-6-hydroxy-2,4-cyclohexadiene-1-carboxylate synthase: KPNIH10_18195.
(4) (1R,6R)-6-Hydroxy-2-succinylcyclohexa-2,4-diene-1-carboxylate => 2-Succinylbenzoate. 2-Succinylbenzoate + H2O <=> (1R,6R)-6-Hydroxy-2-succinylcyclohexa-2,4-diene-1-carboxylate (R04031, EC 4.2.1.113). Catalysed by o-succinylbenzoate synthase: KPNIH10_18185.
(5) 2-Succinylbenzoate => 2-Succinylbenzoyl-CoA. ATP + 2-Succinylbenzoate + CoA <=> AMP + Diphosphate + 2-Succinylbenzoyl-CoA (R04030, EC 6.2.1.26). Catalysed by o-succinylbenzoate---CoA ligase: KPNIH10_18180.
(6) 2-Succinylbenzoyl-CoA => 1,4-Dihydroxy-2-naphthoyl-CoA. 2-Succinylbenzoyl-CoA <=> 1,4-Dihydroxy-2-naphthoyl-CoA + H2O (R07263, EC 4.1.3.36). Catalysed by naphthoate synthase: KPNIH10_18190.
(7) 1,4-Dihydroxy-2-naphthoyl-CoA => 1,4-Dihydroxy-2-naphthoate. 1,4-Dihydroxy-2-naphthoyl-CoA + H2O <=> 1,4-Dihydroxy-2-naphthoate + CoA (R07262, EC 3.1.2.28). Catalysed by 1,4-dihydroxy-2-naphthoyl-CoA hydrolase: KPNIH10_15515.
(8) 1,4-Dihydroxy-2-naphthoate + all-trans-Polyprenyl diphosphate => Demethylmenaquinol. all-trans-Polyprenyl diphosphate + 1,4-Dihydroxy-2-naphthoate <=> Demethylmenaquinol + Diphosphate + CO2 (R10757, EC 2.5.1.74). Catalysed by 1,4-dihydroxy-2-naphthoate polyprenyltransferase: KPNIH10_00400.
(9) Demethylmenaquinol => Menaquinol. Demethylmenaquinol + S-Adenosyl-L-methionine <=> Menaquinol + S-Adenosyl-L-homocysteine (R09736, EC 2.1.1.163). Catalysed by demethylmenaquinone methyltransferase / 2-methoxy-6-polyprenyl-1,4-benzoquinol methylase: ubiE (KPNIH10_00930).

Ubiquinone biosynthesis, prokaryotes, chorismate (+ polyprenyl-PP) => ubiquinol (module M00117, complete in this genome):
(1) Chorismate <=> 4-Hydroxybenzoate. 4-Hydroxybenzoate + Pyruvate <=> Chorismate (R01302, EC 4.1.3.40). Catalysed by chorismate lyase: ubiC (KPNIH10_01420).
(2) 4-Hydroxybenzoate + all-trans-Polyprenyl diphosphate => 4-Hydroxy-3-polyprenylbenzoate. all-trans-Polyprenyl diphosphate + 4-Hydroxybenzoate <=> 4-Hydroxy-3-polyprenylbenzoate + Diphosphate (R05000, EC 2.5.1.39). Catalysed by 4-hydroxybenzoate polyprenyltransferase: ubiA (KPNIH10_01425).
(3) 4-Hydroxy-3-polyprenylbenzoate => 2-Polyprenylphenol. 2-Polyprenylphenol + CO2 <=> 4-Hydroxy-3-polyprenylbenzoate (R04985, EC 4.1.1.98). Catalysed by 4-hydroxy-3-polyprenylbenzoate decarboxylase: KPNIH10_00970; flavin prenyltransferase: KPNIH10_18390, KPNIH10_20785.
(4) 2-Polyprenylphenol => 2-Polyprenyl-6-hydroxyphenol. 2-Polyprenylphenol + NADPH + H+ + Oxygen <=> 2-Polyprenyl-6-hydroxyphenol + NADP+ + H2O (R08768, EC 1.14.13.240). Catalysed by 2-polyprenylphenol 6-hydroxylase: KPNIH10_21955.
(5) 2-Polyprenyl-6-hydroxyphenol => 2-Polyprenyl-6-methoxyphenol. 2-Polyprenyl-6-hydroxyphenol + S-Adenosyl-L-methionine <=> 2-Polyprenyl-6-methoxyphenol + S-Adenosyl-L-homocysteine (R08769, EC 2.1.1.222). Catalysed by 2-polyprenyl-6-hydroxyphenyl methylase / 3-demethylubiquinone-9 3-methyltransferase: KPNIH10_18095.
(6) 2-Polyprenyl-6-methoxyphenol => 2-Methoxy-6-all-trans-polyprenyl-1,4-benzoquinol. 2-Polyprenyl-6-methoxyphenol + Oxygen <=> 2-Methoxy-6-all-trans-polyprenyl-1,4-benzoquinol + H2O (R12658, EC 1.14.13.-). Catalysed by 2-octaprenyl-6-methoxyphenol hydroxylase: KPNIH10_21960.
(7) 2-Methoxy-6-all-trans-polyprenyl-1,4-benzoquinol => 5-Methoxy-2-methyl-3-(all-trans-polyprenyl)benzene-1,4-diol. S-Adenosyl-L-methionine + 2-Methoxy-6-all-trans-polyprenyl-1,4-benzoquinol <=> S-Adenosyl-L-homocysteine + 5-Methoxy-2-methyl-3-(all-trans-polyprenyl)benzene-1,4-diol (R09737, EC 2.1.1.201). Catalysed by demethylmenaquinone methyltransferase / 2-methoxy-6-polyprenyl-1,4-benzoquinol methylase: ubiE.
(8) 5-Methoxy-2-methyl-3-(all-trans-polyprenyl)benzene-1,4-diol => 3-Demethylubiquinol. 5-Methoxy-2-methyl-3-(all-trans-polyprenyl)benzene-1,4-diol + Reduced acceptor + Oxygen <=> 3-Demethylubiquinol + Acceptor + H2O (R12067, EC 1.14.99.60). Catalysed by 3-demethoxyubiquinol 3-hydroxylase: ubiF (KPNIH10_07610).
(9) 3-Demethylubiquinol => Ubiquinol. S-Adenosyl-L-methionine + 3-Demethylubiquinol <=> S-Adenosyl-L-homocysteine + Ubiquinol (R12657, EC 2.1.1.64). Catalysed by 2-polyprenyl-6-hydroxyphenyl methylase / 3-demethylubiquinone-9 3-methyltransferase: KPNIH10_18095.

Tetrahydrofolate biosynthesis, GTP => THF (module M00126, complete in this genome):
(1) GTP => Formamidopyrimidine nucleoside triphosphate. GTP + H2O <=> Formamidopyrimidine nucleoside triphosphate (R00428, EC 3.5.4.16). Catalysed by GTP cyclohydrolase IA: folE (KPNIH10_17835).
(2) Formamidopyrimidine nucleoside triphosphate => 2,5-Diaminopyrimidine nucleoside triphosphate. Formamidopyrimidine nucleoside triphosphate + H2O <=> 2,5-Diaminopyrimidine nucleoside triphosphate + Formate (R05046, EC 3.5.4.16). Catalysed by GTP cyclohydrolase IA: folE.
(3) 2,5-Diaminopyrimidine nucleoside triphosphate <=> 2,5-Diamino-6-(5'-triphosphoryl-3',4'-trihydroxy-2'-oxopentyl)-amino-4-oxopyrimidine (R05048, EC 3.5.4.16). Catalysed by GTP cyclohydrolase IA: folE.
(4) 2,5-Diamino-6-(5'-triphosphoryl-3',4'-trihydroxy-2'-oxopentyl)-amino-4-oxopyrimidine => 7,8-Dihydroneopterin 3'-triphosphate. 7,8-Dihydroneopterin 3'-triphosphate + H2O <=> 2,5-Diamino-6-(5'-triphosphoryl-3',4'-trihydroxy-2'-oxopentyl)-amino-4-oxopyrimidine (R04639, EC 3.5.4.16). Catalysed by GTP cyclohydrolase IA: folE.
(5) 7,8-Dihydroneopterin 3'-triphosphate => Dihydroneopterin phosphate. 7,8-Dihydroneopterin 3'-triphosphate + H2O <=> Dihydroneopterin phosphate + Diphosphate (R04638, EC 3.6.1.67). Catalysed by dihydroneopterin triphosphate diphosphatase: nudB (KPNIH10_16665).
(6) Dihydroneopterin phosphate => 7,8-Dihydroneopterin. Reaction R04621. No gene is listed for this step.
- Alternative to steps 5-6: 7,8-Dihydroneopterin 3'-triphosphate => 7,8-Dihydroneopterin. 7,8-Dihydroneopterin 3'-triphosphate + 3 H2O <=> 7,8-Dihydroneopterin + 3 Orthophosphate (R04620, EC 3.1.3.1). Catalysed by alkaline phosphatase: KPNIH10_05340.
(7) 7,8-Dihydroneopterin => 6-(Hydroxymethyl)-7,8-dihydropterin. 7,8-Dihydroneopterin <=> Glycolaldehyde + 6-(Hydroxymethyl)-7,8-dihydropterin (R03504, EC 4.1.2.25). Catalysed by 7,8-dihydroneopterin aldolase/epimerase/oxygenase: folB (KPNIH10_22865).
(8) 6-(Hydroxymethyl)-7,8-dihydropterin => 6-Hydroxymethyl-7,8-dihydropterin diphosphate. ATP + 6-(Hydroxymethyl)-7,8-dihydropterin <=> AMP + 6-Hydroxymethyl-7,8-dihydropterin diphosphate (R03503, EC 2.7.6.3). Catalysed by 2-amino-4-hydroxy-6-hydroxymethyldihydropteridine diphosphokinase: KPNIH10_04350.
(9) From the product of step 7: 6-(Hydroxymethyl)-7,8-dihydropterin => Dihydropteroate. 6-(Hydroxymethyl)-7,8-dihydropterin + 4-Aminobenzoate <=> Dihydropteroate + H2O (R03066, EC 2.5.1.15). Catalysed by dihydropteroate synthase: folP (KPNIH10_23520).
(10) From the product of step 8: 6-Hydroxymethyl-7,8-dihydropterin diphosphate => Dihydropteroate. 6-Hydroxymethyl-7,8-dihydropterin diphosphate + 4-Aminobenzoate <=> Diphosphate + Dihydropteroate (R03067, EC 2.5.1.15). Catalysed by dihydropteroate synthase: folP.
(11) Dihydropteroate => Dihydrofolate. ATP + Dihydropteroate + L-Glutamate <=> ADP + Orthophosphate + Dihydrofolate (R02237, EC 6.3.2.12, 6.3.2.17). Catalysed by dihydrofolate synthase / folylpolyglutamate synthase: KPNIH10_18410.
(12) Dihydrofolate <=> Tetrahydrofolate. Tetrahydrofolate + NAD+ <=> Dihydrofolate + NADH + H+ (R00936, EC 1.5.1.3). Catalysed by dihydrofolate reductase: folA (KPNIH10_03845). Alternatively: Tetrahydrofolate + NADP+ <=> Dihydrofolate + NADPH + H+ (R00939, EC 1.5.1.3). Catalysed by dihydrofolate reductase: folA.

Thiamine biosynthesis, prokaryotes, AIR (+ DXP/tyrosine) => TMP/TPP (module M00127, complete in this genome):
(1) Sulfur-carrier protein => Adenylyl-[sulfur-carrier protein]. Sulfur-carrier protein + ATP <=> Adenylyl-[sulfur-carrier protein] + Diphosphate (R07459, EC 2.7.7.73). Catalysed by sulfur carrier protein ThiS adenylyltransferase: KPNIH10_01150.
(2) Adenylyl-[sulfur-carrier protein] => Thiocarboxy-[sulfur-carrier protein]. [Enzyme]-S-sulfanylcysteine + Adenylyl-[sulfur-carrier protein] + Reduced acceptor <=> AMP + Thiocarboxy-[sulfur-carrier protein] + [Enzyme]-cysteine + Acceptor (R07461, EC 2.8.1.4). Catalysed by tRNA uracil 4-sulfurtransferase: KPNIH10_05590.
(3) New starting compound: L-Tyrosine => Iminoglycine. L-Tyrosine + S-Adenosyl-L-methionine + Reduced acceptor <=> Iminoglycine + 4-Cresol + 5'-Deoxyadenosine + L-Methionine + Acceptor (R10246, EC 4.1.99.19). Catalysed by 2-iminoacetate synthase: thiH (KPNIH10_01135).
(4) 1-Deoxy-D-xylulose 5-phosphate + Iminoglycine + Thiocarboxy-[sulfur-carrier protein] => 2-[(2R,5Z)-2-Carboxy-4-methylthiazol-5(2H)-ylidene]ethyl phosphate. 1-Deoxy-D-xylulose 5-phosphate + Iminoglycine + Thiocarboxy-[sulfur-carrier protein] <=> 2-[(2R,5Z)-2-Carboxy-4-methylthiazol-5(2H)-ylidene]ethyl phosphate + Sulfur-carrier protein + 2 H2O (R10247, EC 2.8.1.10). Catalysed by thiazole synthase: KPNIH10_01140.
(5) 2-[(2R,5Z)-2-Carboxy-4-methylthiazol-5(2H)-ylidene]ethyl phosphate => 2-(2-Carboxy-4-methylthiazol-5-yl)ethyl phosphate. Reaction R09977. No gene is listed for this step.
(6) New starting compound: Aminoimidazole ribotide => 4-Amino-2-methyl-5-(phosphooxymethyl)pyrimidine. Aminoimidazole ribotide + S-Adenosyl-L-methionine <=> 4-Amino-2-methyl-5-(phosphooxymethyl)pyrimidine + 5'-Deoxyadenosine + L-Methionine + Formate + CO (R03472, EC 4.1.99.17). Catalysed by phosphomethylpyrimidine synthase: KPNIH10_01160.
(7) 4-Amino-2-methyl-5-(phosphooxymethyl)pyrimidine => 4-Amino-5-hydroxymethyl-2-methylpyrimidine diphosphate. ATP + 4-Amino-2-methyl-5-(phosphooxymethyl)pyrimidine <=> ADP + 4-Amino-5-hydroxymethyl-2-methylpyrimidine diphosphate (R04509, EC 2.7.4.7). Catalysed by hydroxymethylpyrimidine/phosphomethylpyrimidine kinase: KPNIH10_17635.
(8) 4-Amino-5-hydroxymethyl-2-methylpyrimidine diphosphate + 2-(2-Carboxy-4-methylthiazol-5-yl)ethyl phosphate => Thiamin monophosphate. 4-Amino-5-hydroxymethyl-2-methylpyrimidine diphosphate + 2-(2-Carboxy-4-methylthiazol-5-yl)ethyl phosphate <=> Thiamin monophosphate + Diphosphate + CO2 (R10712, EC 2.5.1.3). Catalysed by thiamine-phosphate pyrophosphorylase: KPNIH10_01155.
(9) Thiamin monophosphate => Thiamin diphosphate. ATP + Thiamin monophosphate <=> ADP + Thiamin diphosphate (R00617, EC 2.7.4.16). Catalysed by thiamine-monophosphate kinase: KPNIH10_05560.

Siroheme biosynthesis, glutamyl-tRNA => siroheme (module M00846, complete in this genome):
(1) L-Glutamyl-tRNA(Glu) => (S)-4-Amino-5-oxopentanoate. Reaction R04109 (hemA), as in step 2 of module M00121.
(2) (S)-4-Amino-5-oxopentanoate => 5-Aminolevulinate. Reaction R02272 (KPNIH10_04495), as in step 3 of module M00121.
(3) 5-Aminolevulinate => Porphobilinogen. Reaction R00036 (KPNIH10_05285), as in step 4 of module M00121.
(4) Porphobilinogen => Hydroxymethylbilane. Reaction R00084 (hemC), as in step 5 of module M00121.
(5) Hydroxymethylbilane => Uroporphyrinogen III. Reaction R03165 (hemD), as in step 6 of module M00121.
(6) Uroporphyrinogen III => Precorrin 2. 2 S-Adenosyl-L-methionine + Uroporphyrinogen III <=> 2 S-Adenosyl-L-homocysteine + Precorrin 2 (R03194, EC 2.1.1.107). Catalysed by uroporphyrin-III C-methyltransferase / precorrin-2 dehydrogenase / sirohydrochlorin ferrochelatase: KPNIH10_20870, cysG (KPNIH10_24420); uroporphyrin-III C-methyltransferase: KPNIH10_00795.
(7) Precorrin 2 => Sirohydrochlorin. Precorrin 2 + NAD+ <=> Sirohydrochlorin + NADH + H+ (R03947, EC 1.3.1.76). Catalysed by uroporphyrin-III C-methyltransferase / precorrin-2 dehydrogenase / sirohydrochlorin ferrochelatase: KPNIH10_20870, cysG.
(8) Sirohydrochlorin => Siroheme. Siroheme + 2 H+ <=> Fe2+ + Sirohydrochlorin (R02864, EC 4.99.1.4). Catalysed by uroporphyrin-III C-methyltransferase / precorrin-2 dehydrogenase / sirohydrochlorin ferrochelatase: KPNIH10_20870, cysG.

Ubiquinone biosynthesis, O2-independent, prokaryotes, chorismate (+ polyprenyl-PP) => ubiquinol (module M00989, complete in this genome):
(1) Chorismate <=> 4-Hydroxybenzoate. Reaction R01302 (ubiC), as in step 1 of module M00117.
(2) 4-Hydroxybenzoate + all-trans-Polyprenyl diphosphate => 4-Hydroxy-3-polyprenylbenzoate. Reaction R05000 (ubiA), as in step 2 of module M00117.
(3) 4-Hydroxy-3-polyprenylbenzoate => 2-Polyprenylphenol. Reaction R04985 (KPNIH10_00970, KPNIH10_18390, KPNIH10_20785), as in step 3 of module M00117.
(4) 2-Polyprenylphenol => 2-Polyprenyl-6-hydroxyphenol. 2-Polyprenylphenol + Prephenate + Acceptor <=> 2-Polyprenyl-6-hydroxyphenol + Phenylpyruvate + CO2 + Reduced acceptor (R13439, EC 1.97.1.15). Catalysed by 2-(all-trans-polyprenyl)phenol 6-hydroxylase (prephenate) UbiU: KPNIH10_23415; 2-(all-trans-polyprenyl)phenol 6-hydroxylase (prephenate) UbiV: KPNIH10_23420.
(5) 2-Polyprenyl-6-hydroxyphenol => 2-Polyprenyl-6-methoxyphenol. Reaction R08769 (KPNIH10_18095), as in step 5 of module M00117.
(6) 2-Polyprenyl-6-methoxyphenol => 2-Methoxy-6-all-trans-polyprenyl-1,4-benzoquinol. 2-Polyprenyl-6-methoxyphenol + Prephenate + Acceptor <=> 2-Methoxy-6-all-trans-polyprenyl-1,4-benzoquinol + Phenylpyruvate + CO2 + Reduced acceptor (R13440, EC 1.97.1.15). Catalysed by 2-(all-trans-polyprenyl)phenol 6-hydroxylase (prephenate) UbiU: KPNIH10_23415; 2-(all-trans-polyprenyl)phenol 6-hydroxylase (prephenate) UbiV: KPNIH10_23420.
(7) 2-Methoxy-6-all-trans-polyprenyl-1,4-benzoquinol => 5-Methoxy-2-methyl-3-(all-trans-polyprenyl)benzene-1,4-diol. Reaction R09737 (ubiE), as in step 7 of module M00117.
(8) 5-Methoxy-2-methyl-3-(all-trans-polyprenyl)benzene-1,4-diol => 3-Demethylubiquinol. 5-Methoxy-2-methyl-3-(all-trans-polyprenyl)benzene-1,4-diol + Prephenate + Acceptor <=> 3-Demethylubiquinol + Phenylpyruvate + CO2 + Reduced acceptor (R13441, EC 1.97.1.15). Catalysed by 2-(all-trans-polyprenyl)phenol 6-hydroxylase (prephenate) UbiU: KPNIH10_23415; 2-(all-trans-polyprenyl)phenol 6-hydroxylase (prephenate) UbiV: KPNIH10_23420.
(9) 3-Demethylubiquinol => Ubiquinol. Reaction R12657 (KPNIH10_18095), as in step 9 of module M00117.

NAD biosynthesis, aspartate => quinolinate => NAD (module M00115, complete in this genome):
(1) L-Aspartate => Iminoaspartate. L-Aspartate + Oxygen <=> Iminoaspartate + Hydrogen peroxide (R00481, EC 1.4.3.16). Catalysed by L-aspartate oxidase: KPNIH10_19660. Alternatively: L-Aspartate + NAD+ <=> Iminoaspartate + NADH + H+ (R07410, EC 1.4.1.21). Catalysed by aspartate dehydrogenase: KPNIH10_22055. Alternatively: L-Aspartate + NADP+ <=> Iminoaspartate + NADPH + H+ (R07407, EC 1.4.1.21). Catalysed by aspartate dehydrogenase: KPNIH10_22055.
(2) Iminoaspartate => Quinolinate. Quinolinate + 2 H2O + Orthophosphate <=> Iminoaspartate + Glycerone phosphate (R04292, EC 2.5.1.72). Catalysed by quinolinate synthase: KPNIH10_07965.
